Methane metabolism in an organism or community that the file does not name
Subsystem of hypothetical_demethylation_iNovo (GLBRC/iNovo), a genome-scale metabolic model of an organism or community that the file does not name. It holds 3 reactions and 4 genes.
The model file names no subsystems; reactions are grouped by the subsystem or pathway that their identifiers have in BiGG, VMH, KEGG or MetaCyc, so a group may be only a fragment of its pathway.

- Glutathione + formaldehyde ⇌ S-(Hydroxymethyl)glutathione in the cytosol. S-hydroxymethylglutathione formaldehyde-lyase, encoded by unknown gene.
- S-(Hydroxymethyl)glutathione + NAD+ → S-Formylglutathione + NADH + H+ in the cytosol. S-hydroxymethylglutathione dehydrogenase, encoded by Saro_0874 or Saro_0995 or Saro_3679.
- S-Formylglutathione + H2O → Formate + Glutathione in the cytosol. S-formylglutathione hydrolase, encoded by Saro_2922.

Genes: Saro_0874, Saro_0995, Saro_3679, Saro_2922